pyrimidine deoxyribonucleosides degradation in an organism or community that the file does not name
Subsystem of Leptolyngbya_sp.O-77 (paromita98/RECONSTRUCTION-OF-GENOME-SCALE-METABOLIC-MODEL), a genome-scale metabolic model of an organism or community that the file does not name. It holds 3 reactions and 1 gene.

1. Deoxyguanosine:orthophosphate ribosyltransferase, EC 2.4.2.1
   Phosphate + Deoxyguanosine <-> Guanine + deoxyribose-1-phosphate  (cytosol)
   Genes: NZ_AP017367_1_1898637_1899503

2. deoxyuridine:orthophosphate 2-deoxy-D-ribosyltransferase, EC 2.4.2.1
   Phosphate + Deoxyuridine <-> Uracil + deoxyribose-1-phosphate  (cytosol)
   Genes: NZ_AP017367_1_1898637_1899503

3. Deoxyinosine:orthophosphate ribosyltransferase, EC 2.4.2.1
   Phosphate + Deoxyinosine <-> HYXN + deoxyribose-1-phosphate  (cytosol)
   Genes: NZ_AP017367_1_1898637_1899503